KBase model GCF_000159155.2: Reactions with no subsystem (part 2 of 2)
Organism: Gardnerella vaginalis ATCC 14019
182 reactions and 132 genes.

80. isoheptadecanoyl-phosphatidate cytidylyltransferase, EC 2.7.7.41
   CTP + 1,2-diisoheptadecanoyl-sn-glycerol 3-phosphate ⇌ PPi + H+ + CDP-1,2-diisoheptadecanoylglycerol  (cytosol)
   Genes: HMPREF0421_20811

81. isoheptadecanoyl-CDPdiacylglycerol:sn-glycerol-3-phosphate 3-phosphatidyltransferase, EC 2.7.8.5
   Glycerol-3-phosphate + CDP-1,2-diisoheptadecanoylglycerol ⇌ CMP + Diisoheptadecanoylphosphatidylglycerophosphate  (cytosol)
   Genes: HMPREF0421_20860 and HMPREF0421_20870 and HMPREF0421_20814

82. isoheptadecanoyl-Phosphatidylglycerophosphate phosphohydrolase, EC 3.1.3.27
   H2O + Diisoheptadecanoylphosphatidylglycerophosphate → Phosphate + H+ + Diisoheptadecanoylphosphatidylglycerol  (cytosol)

83. isoheptadecanoyl-cardiolipin synthase
   2 Diisoheptadecanoylphosphatidylglycerol → Glycerol + Isoheptadecanoylcardiolipin (B. subtilis)  (cytosol)

84. isoheptadecanoyl-CDPdiacylglycerol-serine O-phosphatidyltransferase, EC 2.7.8.8
   L-Serine + CDP-1,2-diisoheptadecanoylglycerol → CMP + 2 H+ + Diisoheptadecanoylphosphatidylserine  (cytosol)

85. isoheptadecanoyl-phosphatidylserine decarboxylase, EC 4.1.1.65
   2 H+ + Diisoheptadecanoylphosphatidylserine → CO2 + Diisoheptadecanoylphosphatidylethanolamine  (cytosol)

86. isoheptadecanoyl-phosphatidic acid phosphatase, EC 3.1.3.4
   H2O + 1,2-diisoheptadecanoyl-sn-glycerol 3-phosphate → Phosphate + H+ + 1,2-Diisoheptadecanoyl-sn-glycerol  (cytosol)

87. isoheptadecanoyl-UDP-glucosyltransferase (monoglucosyl)
   UDP-glucose + 1,2-Diisoheptadecanoyl-sn-glycerol → UDP + Monoglucosyl-1,2 diisoheptadecanoylglycerol  (cytosol)

88. isoheptadecanoyl-UDP-glucosyltransferase (diglucosyl)
   UDP-glucose + Monoglucosyl-1,2 diisoheptadecanoylglycerol → UDP + Diglucosyl-1,2 diisoheptadecanoylglycerol  (cytosol)

89. isoheptadecanoyl-lipoteichoic acid synthesis (n=24), linked, unsubstituted, EC 2.7.8.12
   24 CDPglycerol + Diglucosyl-1,2 diisoheptadecanoylglycerol → 24 CMP + 24 H+ + Isoheptadecanoyllipoteichoic acid (n=24), linked, unsubstituted  (cytosol)

90. isoheptadecanoyl-lipoteichoic acid synthesis (n=24), linked, N-acetylglucosamine substituted, EC 2.7.8.-
   24 UDP-N-acetylglucosamine + Isoheptadecanoyllipoteichoic acid (n=24), linked, unsubstituted ⇌ 24 UDP + Isoheptadecanoyllipoteichoic acid (n=24), linked, N-acetyl-D-glucosamine  (cytosol)
   Genes: HMPREF0421_20944

91. isoheptadecanoyl-lipoteichoic acid synthesis (n=24), linked, glucose substituted, EC 2.4.1.52
   24 UDP-glucose + Isoheptadecanoyllipoteichoic acid (n=24), linked, unsubstituted → 24 UDP + Isoheptadecanoyllipoteichoic acid (n=24), linked, glucose substituted  (cytosol)

92. isoheptadecanoyl-lipoteichoic acid synthesis (n=24), unlinked, D-alanine substituted
   24 ATP + 24 D-Alanine + Isoheptadecanoyllipoteichoic acid (n=24), linked, unsubstituted → 24 PPi + 24 AMP + 48 H+ + Isoheptadecanoyllipoteichoic acid (n=24), linked, D-alanine substituted  (cytosol)

93. isoheptadecanoyl-glycerol-3-phosphate O-acyltransferase, EC 2.3.1.15
   Glycerol-3-phosphate + fa11coa → CoA + 1-isoheptadecanoyl-sn-glycerol 3-phosphate  (cytosol)

94. D-glucose-6-phosphate aldose-ketose-isomerase, EC 5.3.1.9
   D-glucose-6-phosphate ⇌ D-fructose-6-phosphate  (cytosol)
   Genes: HMPREF0421_21223
   KEGG R00771

95. FACOAL150(ISO), EC 6.2.1.3
   ATP + CoA + fa3 → PPi + AMP + fa3coa  (cytosol)
   Genes: HMPREF0421_20952 and HMPREF0421_20727 and HMPREF0421_20805

96. isopentadecanoyl-1-acylglycerol-3-phosphate O-acyltransferase, EC 2.3.1.51
   fa3coa + 1-isopentadecanoyl-sn-glycerol 3-phosphate → CoA + H+ + 1,2-diisopentadecanoyl-sn-glycerol 3-phosphate  (cytosol)
   Genes: HMPREF0421_20601 and HMPREF0421_20311

97. isopentadecanoyl-phosphatidate cytidylyltransferase, EC 2.7.7.41
   CTP + 1,2-diisopentadecanoyl-sn-glycerol 3-phosphate ⇌ PPi + H+ + CDP-1,2-diisopentadecanoylglycerol  (cytosol)
   Genes: HMPREF0421_20811

98. isopentadecanoyl-CDPdiacylglycerol:sn-glycerol-3-phosphate 3-phosphatidyltransferase, EC 2.7.8.5
   Glycerol-3-phosphate + CDP-1,2-diisopentadecanoylglycerol ⇌ CMP + Diisopentadecanoylphosphatidylglycerophosphate  (cytosol)
   Genes: HMPREF0421_20860 and HMPREF0421_20870 and HMPREF0421_20814

99. isohexadecanoyl-lipoteichoic acid synthesis (n=24), linked, N-acetylglucosamine substituted, EC 2.7.8.-
   24 UDP-N-acetylglucosamine + Isohexadecanoyllipoteichoic acid (n=24), linked, unsubstituted ⇌ 24 UDP + Isohexadecanoyllipoteichoic acid (n=24), linked, N-acetyl-D-glucosamine  (cytosol)
   Genes: HMPREF0421_20944

100. myristoyl-1-acylglycerol-3-phosphate O-acyltransferase, EC 2.3.1.51
   H+ + Myristoyl-CoA + 1-tetradecanoyl-sn-glycerol 3-phosphate → CoA + 1,2-ditetradecanoyl-sn-glycerol 3-phosphate  (cytosol)
   Genes: HMPREF0421_20601 and HMPREF0421_20311

101. 6-methyl-3-oxo-heptanoyl-ACP:NADP+ oxidoreductase, EC 1.1.1.0
   NADPH + H+ + 6-methyl-3-oxo-heptanoyl-ACP ⇌ NADP + 6-methyl-3-hydroxy-heptanoyl-ACP  (cytosol)
   Genes: HMPREF0421_21015 and HMPREF0421_21016

102. 1,4-alpha-glucan-branching enzyme
   Phosphate + Glycogen ⇌ Glucose-1-phosphate + glycogen(n-1)  (cytosol)
   Genes: HMPREF0421_20150

103. rxn04133
   H2O + 5-Hydroxyisourate → CO2 + H+ + Allantoin  (cytosol)
   KEGG R06064

104. myristoyl-lipoteichoic acid synthesis (n=24), linked, N-acetylglucosamine substituted, EC 2.7.8.-
   24 UDP-N-acetylglucosamine + Myristoyllipoteichoic acid (n=24), linked, unsubstituted ⇌ 24 UDP + Myristoyllipoteichoic acid (n=24), linked, N-acetyl-D-glucosamine  (cytosol)
   Genes: HMPREF0421_20944

105. 12-methyl-3-oxo-tridecanoyl-ACP:NADP+ oxidoreductase, EC 1.1.1.0
   NADPH + H+ + 12-methyl-3-oxo-tridecanoyl-ACP ⇌ NADP + 12-methyl-3-hydroxy-tridecanoyl-ACP  (cytosol)
   Genes: HMPREF0421_21015 and HMPREF0421_21016

106. isotetradecanoyl-lipoteichoic acid synthesis (n=24), linked, N-acetylglucosamine substituted, EC 2.7.8.-
   24 UDP-N-acetylglucosamine + Isotetradecanoyllipoteichoic acid (n=24), linked, unsubstituted ⇌ 24 UDP + Isotetradecanoyllipoteichoic acid (n=24), linked, N-acetyl-D-glucosamine  (cytosol)
   Genes: HMPREF0421_20944

107. palmitoyl-1-acylglycerol-3-phosphate O-acyltransferase, EC 2.3.1.51
   Palmitoyl-CoA + 1-hexadecanoyl-sn-glycerol 3-phosphate → CoA + 1,2-dihexadecanoyl-sn-glycerol 3-phosphate  (cytosol)
   Genes: HMPREF0421_20601 and HMPREF0421_20311

108. rxn12008, EC 2.5.1.-
   Isopentenyldiphosphate + all-trans-Heptaprenyl diphosphate → PPi + H+ + Farnesylfarnesylgeraniol  (cytosol)
   KEGG R05611

109. 2-octaprenylphenol hydroxylase
   O2 + 2 2-Octaprenylphenol → 2 2-Octaprenyl-6-hydroxyphenol  (cytosol)

110. AKO
   CO2 + Succinate + FADH2 → H2O + FAD + 2-Oxoglutarate + H+  (cytosol)

111. 4-hydroxy-benzyl-alcohol dehydrogenase
   NAD + 4-Hydroxy-benzylalcohol → NADH + H+ + p-Hydroxybenzaldehyde  (cytosol)

112. CDP-glycerol:poly(glycerophosphate) glycerophosphotransferase, EC 2.7.8.12
   45 CDPglycerol + N-Acetyl-beta-D-mannosaminyl-1,4-N-acetyl-D- glucosaminyldiphosphoundecaprenol → 45 CMP + 45 H+ + Prenol-45n teichoic acid  (cytosol)

113. Poly(glycerol-phosphate) alpha-glucosyltransferase, EC 2.4.1.52
   45 UDP-glucose + Prenol-45n teichoic acid → 45 UDP + Prenol-45n teichoic acid-glucose substituted  (cytosol)

114. D-alanine-poly(phosphoribitol) ligase, EC 6.1.1.13
   45 ATP + 45 D-Alanine + Prenol-45n teichoic acid → 45 PPi + 45 AMP + 90 H+ + Prenol-45n teichoic acid-alanine substituted  (cytosol)

115. TECA4S
   H2O + 30 UDP-glucose + 30 UDP-N-acetyl-D-galactosamine → 30 UDP + 30 H+ + 30 UMP + tcam  (cytosol)

116. stearoyl-UDP-glucosyltransferase (monoglucosyl)
   UDP-glucose + 1,2-Diacyl-sn-glycerol dioctadecanoyl → UDP + Monoglucosyl-1,2 distearoylglycerol  (cytosol)

117. stearoyl-UDP-glucosyltransferase (diglucosyl)
   UDP-glucose + Monoglucosyl-1,2 distearoylglycerol → UDP + Diglucosyl-1,2 distearoylglycerol  (cytosol)

118. stearoyl-lipoteichoic acid synthesis (n=24), linked, unsubstituted, EC 2.7.8.12
   24 CDPglycerol + Diglucosyl-1,2 distearoylglycerol → 24 CMP + 24 H+ + Stearoyllipoteichoic acid (n=24), linked, unsubstituted  (cytosol)

119. stearoyl-lipoteichoic acid synthesis (n=24), linked, N-acetylglucosamine substituted, EC 2.7.8.-
   24 UDP-N-acetylglucosamine + Stearoyllipoteichoic acid (n=24), linked, unsubstituted ⇌ 24 UDP + Stearoyllipoteichoic acid (n=24), linked, N-acetyl-D-glucosamine  (cytosol)
   Genes: HMPREF0421_20944

120. stearoyl-lipoteichoic acid synthesis (n=24), linked, glucose substituted, EC 2.4.1.52
   24 UDP-glucose + Stearoyllipoteichoic acid (n=24), linked, unsubstituted → 24 UDP + Stearoyllipoteichoic acid (n=24), linked, glucose substituted  (cytosol)

121. stearoyl-lipoteichoic acid synthesis (n=24), unlinked, D-alanine substituted
   24 ATP + 24 D-Alanine + Stearoyllipoteichoic acid (n=24), linked, unsubstituted → 24 PPi + 24 AMP + 48 H+ + Stearoyllipoteichoic acid (n=24), linked, D-alanine substituted  (cytosol)

122. (S)-2-methylbutanoyl-CoA:oxygen 2,3-oxidoreductase, EC 1.3.99.2
   2 H2O + 2 Tiglyl-CoA → O2 + 2 2-Methylbutyryl-CoA  (cytosol)

123. 2-methylbutanoyl-CoA:[acyl-carrier-protein] transferase, EC 2.3.1.0
   2-Methylbutyryl-CoA + ACP → CoA + H+ + 2-methylbutyryl-ACP  (cytosol)

124. 4-methyl-3-oxo-hexanoyl-ACP:malonyl-[acyl-carrier-protein] C-acyltransferase (decarboxylating), EC 2.3.1.0
   Malonyl-acyl-carrierprotein- + 2-methylbutyryl-ACP → CO2 + ACP + 4-methyl-3-oxo-hexanoyl-ACP  (cytosol)

125. 3-methylbutanoyl-CoA:[acyl-carrier-protein] transferase, EC 2.3.1.0
   Isovaleryl-CoA + ACP → CoA + H+ + isovaleryl-ACP  (cytosol)

126. 3-methylbutanoyl-ACP:malonyl-[acyl-carrier-protein] C-acyltransferase (decarboxylating), EC 2.3.1.0
   Malonyl-acyl-carrierprotein- + isovaleryl-ACP → CO2 + ACP + 5-methyl-3-oxo-hexanoyl-ACP  (cytosol)

127. 5-methyl-3-oxo-hexanoyl-ACP:NADP+ oxidoreductase, EC 1.1.1.0
   NADPH + H+ + 5-methyl-3-oxo-hexanoyl-ACP ⇌ NADP + 5-methyl-3-hydroxy-hexanoyl-ACP  (cytosol)
   Genes: HMPREF0421_21015 and HMPREF0421_21016

128. 5-methyl-3-hydroxy-hexanoyl-ACP hydro-lyase, EC 4.2.1.0
   5-methyl-3-hydroxy-hexanoyl-ACP → H2O + 5-methyl-trans-hex-2-enoyl-ACP  (cytosol)

129. 5-methyl-trans-hex-2-enoyl-ACP:NAD+ oxidoreductase (A-specific), EC 1.3.1.0
   NADH + H+ + 5-methyl-trans-hex-2-enoyl-ACP → NAD + 5-methyl-hexanoyl-ACP  (cytosol)

130. 5-methyl-hexanoyl-ACP:malonyl-[acyl-carrier-protein] C-acyltransferase (decarboxylating), EC 2.3.1.0
   Malonyl-acyl-carrierprotein- + 5-methyl-hexanoyl-ACP → CO2 + ACP + 7-methyl-3-oxo-octanoyl-ACP  (cytosol)

131. 7-methyl-3-oxo-octanoyl-ACP:NADP+ oxidoreductase, EC 1.1.1.0
   NADPH + H+ + 7-methyl-3-oxo-octanoyl-ACP ⇌ NADP + 7-methyl-3-hydroxy-octanoyl-ACP  (cytosol)
   Genes: HMPREF0421_21015 and HMPREF0421_21016

132. 7-methyl-3-hydroxy-octanoyl-ACP hydro-lyase, EC 4.2.1.0
   7-methyl-3-hydroxy-octanoyl-ACP → H2O + 7-methyl-trans-oct-2-enoyl-ACP  (cytosol)

133. 7-methyl-trans-oct-2-enoyl-ACP:NAD+ oxidoreductase (A-specific), EC 1.3.1.0
   NADH + H+ + 7-methyl-trans-oct-2-enoyl-ACP → NAD + 7-methyl-octanoyl-ACP  (cytosol)

134. 7-methyl-octanoyl-ACP:malonyl-[acyl-carrier-protein] C-acyltransferase (decarboxylating), EC 2.3.1.0
   Malonyl-acyl-carrierprotein- + 7-methyl-octanoyl-ACP → CO2 + ACP + 9-methyl-3-oxo-decanoyl-ACP  (cytosol)

135. 9-methyl-3-oxo-decanoyl-ACP:NADP+ oxidoreductase, EC 1.1.1.0
   NADPH + H+ + 9-methyl-3-oxo-decanoyl-ACP ⇌ NADP + 9-methyl-3-hydroxy-decanoyl-ACP  (cytosol)
   Genes: HMPREF0421_21015 and HMPREF0421_21016

136. 9-methyl-3-hydroxy-decanoyl-ACP hydro-lyase, EC 4.2.1.0
   9-methyl-3-hydroxy-decanoyl-ACP → H2O + 9-methyl-trans-dec-2-enoyl-ACP  (cytosol)

137. 9-methyl-trans-dec-2-enoyl-ACP:NAD+ oxidoreductase (A-specific), EC 1.3.1.0
   NADH + H+ + 9-methyl-trans-dec-2-enoyl-ACP → NAD + 9-methyl-decanoyl-ACP  (cytosol)

138. 9-methyl-decanoyl-ACP:malonyl-[acyl-carrier-protein] C-acyltransferase (decarboxylating), EC 2.3.1.0
   Malonyl-acyl-carrierprotein- + 9-methyl-decanoyl-ACP → CO2 + ACP + 11-methyl-3-oxo-dodecanoyl-ACP  (cytosol)

139. 11-methyl-3-oxo-dodecanoyl-ACP:NADP+ oxidoreductase, EC 1.1.1.0
   NADPH + H+ + 11-methyl-3-oxo-dodecanoyl-ACP ⇌ NADP + 11-methyl-3-hydroxy-dodecanoyl-ACP  (cytosol)
   Genes: HMPREF0421_21015 and HMPREF0421_21016

140. 11-methyl-3-hydroxy-dodecanoyl-ACP hydro-lyase, EC 4.2.1.0
   11-methyl-3-hydroxy-dodecanoyl-ACP → H2O + 11-methyl-trans-dodec-2-enoyl-ACP  (cytosol)

141. 11-methyl-trans-dodec-2-enoyl-ACP:NAD+ oxidoreductase (A-specific), EC 1.3.1.0
   NADH + H+ + 11-methyl-trans-dodec-2-enoyl-ACP → NAD + 11-methyl-dodecanoyl-ACP  (cytosol)

142. 11-methyl-dodecanoyl-ACP:malonyl-[acyl-carrier-protein] C-acyltransferase (decarboxylating), EC 2.3.1.0
   Malonyl-acyl-carrierprotein- + 11-methyl-dodecanoyl-ACP → CO2 + ACP + 13-methyl-3-oxo-tetra-decanoyl-ACP  (cytosol)

143. 13-methyl-3-oxo-tetra-decanoyl-ACP:NADP+ oxidoreductase, EC 1.1.1.0
   NADPH + H+ + 13-methyl-3-oxo-tetra-decanoyl-ACP ⇌ NADP + 13-methyl-3-hydroxy-tetra-decanoyl-ACP  (cytosol)
   Genes: HMPREF0421_21015 and HMPREF0421_21016

144. 13-methyl-3-hydroxy-tetra-decanoyl-ACP hydro-lyase, EC 4.2.1.0
   13-methyl-3-hydroxy-tetra-decanoyl-ACP → H2O + 13-methyl-trans-tetra-dec-2-enoyl-ACP  (cytosol)

145. 13-methyl-trans-tetra-dec-2-enoyl-ACP:NAD+ oxidoreductase (A-specific), EC 1.3.1.0
   NADH + H+ + 13-methyl-trans-tetra-dec-2-enoyl-ACP → NAD + 13-methyl-tetra-decanoyl-ACP  (cytosol)

146. 13-methyl-tetra-decanoyl-ACP:malonyl-[acyl-carrier-protein] C-acyltransferase (decarboxylating), EC 2.3.1.0
   Malonyl-acyl-carrierprotein- + 13-methyl-tetra-decanoyl-ACP → CO2 + ACP + 15-methyl-3-oxo-hexa-decanoyl-ACP  (cytosol)

147. 15-methyl-3-oxo-hexa-decanoyl-ACP:NADP+ oxidoreductase, EC 1.1.1.0
   NADPH + H+ + 15-methyl-3-oxo-hexa-decanoyl-ACP ⇌ NADP + 15-methyl-3-hydroxy-hexa-decanoyl-ACP  (cytosol)
   Genes: HMPREF0421_21015 and HMPREF0421_21016

148. 15-methyl-3-hydroxy-hexa-decanoyl-ACP hydro-lyase, EC 4.2.1.0
   15-methyl-3-hydroxy-hexa-decanoyl-ACP → H2O + 15-methyl-trans-hexa-dec-2-enoyl-ACP  (cytosol)

149. 15-methyl-trans-hexa-dec-2-enoyl-ACP:NAD+ oxidoreductase (A-specific), EC 1.3.1.0
   NADH + H+ + 15-methyl-trans-hexa-dec-2-enoyl-ACP → NAD + 15-methyl-hexa-decanoyl-ACP  (cytosol)

150. 15-methyl-hexa-decanoyl-ACP:[acyl-carrier-protein] transferase, EC 2.3.1.0
   CoA + 2 H+ + 15-methyl-hexa-decanoyl-ACP → fa11coa + ACP  (cytosol)

151. 4-methyl-3-oxo-hexanoyl-ACP:NADP+ oxidoreductase, EC 1.1.1.0
   NADPH + H+ + 4-methyl-3-oxo-hexanoyl-ACP ⇌ NADP + 4-methyl-3-hydroxy-hexanoyl-ACP  (cytosol)
   Genes: HMPREF0421_21015 and HMPREF0421_21016

152. 4-methyl-3-hydroxy-hexanoyl-ACP hydro-lyase, EC 4.2.1.0
   4-methyl-3-hydroxy-hexanoyl-ACP → H2O + 4-methyl-trans-hex-2-enoyl-ACP  (cytosol)

153. 4-methyl-trans-hex-2-enoyl-ACP:NAD+ oxidoreductase (A-specific), EC 1.3.1.0
   NADH + H+ + 4-methyl-trans-hex-2-enoyl-ACP → NAD + 4-methyl-hexanoyl-ACP  (cytosol)

154. 4-methyl-hexanoyl-ACP:malonyl-[acyl-carrier-protein] C-acyltransferase (decarboxylating), EC 2.3.1.0
   Malonyl-acyl-carrierprotein- + 4-methyl-hexanoyl-ACP → CO2 + ACP + 6-methyl-3-oxo-octanoyl-ACP  (cytosol)

155. 6-methyl-3-oxo-octanoyl-ACP:NADP+ oxidoreductase, EC 1.1.1.0
   NADPH + H+ + 6-methyl-3-oxo-octanoyl-ACP ⇌ NADP + 6-methyl-3-hydroxy-octanoyl-ACP  (cytosol)
   Genes: HMPREF0421_21015 and HMPREF0421_21016

156. 6-methyl-3-hydroxy-octanoyl-ACP hydro-lyase, EC 4.2.1.0
   6-methyl-3-hydroxy-octanoyl-ACP → H2O + 6-methyl-trans-oct-2-enoyl-ACP  (cytosol)

157. 6-methyl-trans-oct-2-enoyl-ACP:NAD+ oxidoreductase (A-specific), EC 1.3.1.0
   NADH + H+ + 6-methyl-trans-oct-2-enoyl-ACP → NAD + 6-methyl-octanoyl-ACP  (cytosol)

158. 6-methyl-octanoyl-ACP:malonyl-[acyl-carrier-protein] C-acyltransferase (decarboxylating), EC 2.3.1.0
   Malonyl-acyl-carrierprotein- + 6-methyl-octanoyl-ACP → CO2 + ACP + 8-methyl-3-oxo-decanoyl-ACP  (cytosol)

159. 8-methyl-3-oxo-decanoyl-ACP:NADP+ oxidoreductase, EC 1.1.1.0
   NADPH + H+ + 8-methyl-3-oxo-decanoyl-ACP ⇌ NADP + 8-methyl-3-hydroxy-decanoyl-ACP  (cytosol)
   Genes: HMPREF0421_21015 and HMPREF0421_21016

160. 8-methyl-3-hydroxy-decanoyl-ACP hydro-lyase, EC 4.2.1.0
   8-methyl-3-hydroxy-decanoyl-ACP → H2O + 8-methyl-trans-dec-2-enoyl-ACP  (cytosol)

161. 8-methyl-trans-dec-2-enoyl-ACP:NAD+ oxidoreductase (A-specific), EC 1.3.1.0
   NADH + H+ + 8-methyl-trans-dec-2-enoyl-ACP → NAD + 8-methyl-decanoyl-ACP  (cytosol)

162. 8-methyl-decanoyl-ACP:malonyl-[acyl-carrier-protein] C-acyltransferase (decarboxylating), EC 2.3.1.0
   Malonyl-acyl-carrierprotein- + 8-methyl-decanoyl-ACP → CO2 + ACP + 10-methyl-3-oxo-dodecanoyl-ACP  (cytosol)

163. 10-methyl-3-oxo-dodecanoyl-ACP:NADP+ oxidoreductase, EC 1.1.1.0
   NADPH + H+ + 10-methyl-3-oxo-dodecanoyl-ACP ⇌ NADP + 10-methyl-3-hydroxy-dodecanoyl-ACP  (cytosol)
   Genes: HMPREF0421_21015 and HMPREF0421_21016

164. 10-methyl-3-hydroxy-dodecanoyl-ACP hydro-lyase, EC 4.2.1.0
   10-methyl-3-hydroxy-dodecanoyl-ACP → H2O + 10-methyl-trans-dodec-2-enoyl-ACP  (cytosol)

165. 10-methyl-trans-dodec-2-enoyl-ACP:NAD+ oxidoreductase (A-specific), EC 1.3.1.0
   NADH + H+ + 10-methyl-trans-dodec-2-enoyl-ACP → NAD + 10-methyl-dodecanoyl-ACP  (cytosol)

166. 10-methyl-dodecanoyl-ACP:malonyl-[acyl-carrier-protein] C-acyltransferase (decarboxylating), EC 2.3.1.0
   Malonyl-acyl-carrierprotein- + 10-methyl-dodecanoyl-ACP → CO2 + ACP + 12-methyl-3-oxo-tetra-decanoyl-ACP  (cytosol)

167. 12-methyl-3-oxo-tetra-decanoyl-ACP:NADP+ oxidoreductase, EC 1.1.1.0
   NADPH + H+ + 12-methyl-3-oxo-tetra-decanoyl-ACP ⇌ NADP + 12-methyl-3-hydroxy-tetra-decanoyl-ACP  (cytosol)
   Genes: HMPREF0421_21015 and HMPREF0421_21016

168. 12-methyl-3-hydroxy-tetra-decanoyl-ACP hydro-lyase, EC 4.2.1.0
   12-methyl-3-hydroxy-tetra-decanoyl-ACP → H2O + 12-methyl-trans-tetra-dec-2-enoyl-ACP  (cytosol)

169. 12-methyl-trans-tetra-dec-2-enoyl-ACP:NAD+ oxidoreductase (A-specific), EC 1.3.1.0
   NADH + H+ + 12-methyl-trans-tetra-dec-2-enoyl-ACP → NAD + 12-methyl-tetra-decanoyl-ACP  (cytosol)

170. 12-methyl-tetra-decanoyl-ACP:malonyl-[acyl-carrier-protein] C-acyltransferase (decarboxylating), EC 2.3.1.0
   Malonyl-acyl-carrierprotein- + 12-methyl-tetra-decanoyl-ACP → CO2 + ACP + 14-methyl-3-oxo-hexa-decanoyl-ACP  (cytosol)

171. 14-methyl-3-oxo-hexa-decanoyl-ACP:NADP+ oxidoreductase, EC 1.1.1.0
   NADPH + H+ + 14-methyl-3-oxo-hexa-decanoyl-ACP ⇌ NADP + 14-methyl-3-hydroxy-hexa-decanoyl-ACP  (cytosol)
   Genes: HMPREF0421_21015 and HMPREF0421_21016

172. 14-methyl-3-hydroxy-hexa-decanoyl-ACP hydro-lyase, EC 4.2.1.0
   14-methyl-3-hydroxy-hexa-decanoyl-ACP → H2O + 14-methyl-trans-hexa-dec-2-enoyl-ACP  (cytosol)

173. 14-methyl-trans-hexa-dec-2-enoyl-ACP:NAD+ oxidoreductase (A-specific), EC 1.3.1.0
   NADH + H+ + 14-methyl-trans-hexa-dec-2-enoyl-ACP → NAD + 14-methyl-hexa-decanoyl-ACP  (cytosol)

174. 14-methyl-hexa-decanoyl-ACP:[acyl-carrier-protein] transferase, EC 2.3.1.0
   CoA + 2 H+ + 14-methyl-hexa-decanoyl-ACP → fa12coa + ACP  (cytosol)

175. Adenosine 3',5'-bisphosphate 3'-phosphohydrolase, EC 3.1.3.7
   H2O + Adenosine 3-5-bisphosphate → Phosphate + AMP  (cytosol)
   KEGG R00188

176. stearoyl-cardiolipin synthase
   2 Phosphatidylglycerol dioctadecanoyl → Glycerol + Stearoylcardiolipin (B. subtilis)  (cytosol)

177. 2-octaprenyl-6-methoxyphenol hydroxylase
   O2 + 2-Octaprenyl-6-methoxyphenol → H2O + 2-Octaprenyl-6-methoxy-1,4-benzoquinone  (cytosol)

178. Methyltransferase, EC 2.1.1.-
   S-Adenosyl-L-methionine + Tetrahydropteroyltri-L-glutamate → S-Adenosyl-homocysteine + H+ + 5-Methyltetrahydropteroyltri-L-glutamate  (cytosol)
   Genes: HMPREF0421_20744 and HMPREF0421_20743

179. hydrogen peroxide reductase (thioredoxin), EC 1.11.1.-
   H2O2 + trdrd → 2 H2O + trdox  (cytosol)
   Genes: HMPREF0421_20416

180. acetyl-phosphate ammonia:thioredoxin disulfide oxidoreductase(glycine-forming), EC 1.21.4.2
   H2O + NH3 + Acetylphosphate + trdox → Phosphate + Glycine + H+ + trdrd  (cytosol)
   KEGG R07226

181. Spermidine synthase
   S-Adenosyl-L-methionine + Putrescine → CO2 + 5-Methylthioadenosine + Spermidine  (cytosol)

182. S-Adenosyl-L-methionine hydrolase, EC 3.3.1.2
   H+ + 5-Methylthioadenosine + L-Homoserine → H2O + S-Adenosyl-L-methionine  (cytosol)
   KEGG R00175